# De Novo Triacylglycerol Biosynthesis TG(22:0/i-14:0/i-24:0) (SMP0102708, PW103748)

Organism: Mus musculus
Category: Metabolic

## Description
A triglyceride (TG, triacylglycerol, TAG, or triacylglyceride) is an ester derived from glycerol and three fatty acids. Triglycerides are the main constituents of body fat in humans and other animals, as well as vegetable fat. They are also present in the blood to enable the bidirectional transference of adipose fat and blood glucose from the liver, and are a major component of human skin oils (Wikipedia). De novo biosynthesis of triglycerides is also known as the phosphatidic acid pathway, and it is mainly associated with the liver and adipose tissue. All membrane-localized enzymes are coloured dark green in the image. First, dihydroxyacetone phosphate (or glycerone phosphate) from glycolysis is used by the cytosolic enzyme glycerol-3-phosphate dehydrogenase [NAD(+)] to synthesize sn-glycerol 3-phosphate. Second, the mitochondrial outer membrane enzyme glycerol-3-phosphate acyltransferase esterifies an acyl-group to the sn-1 position of sn-glycerol 3-phosphate to form 1-acyl-sn-glycerol 3-phosphate (lysophosphatidic acid or LPA). The next three steps are localized to the endoplasmic reticulum membrane. The enzyme 1-acyl-sn-glycerol-3-phosphate acyltransferase converts LPA into phosphatidic acid (1,2-diacyl-sn-glycerol 3-phosphate) by esterifying an acyl-group to the sn-2 position of the glycerol backbone. Next, magnesium-dependent phosphatidate phosphatase catalyzes the conversion of phosphatidic acid into diacylglycerol. Last, the enzyme diacylglycerol O-acyltransferase synthesizes triacylglycerol from diacylglycerol and a fatty acyl-CoA.

## Steps
1. NADH + Dihydroxyacetone phosphate + Hydrogen Ion => NAD + Glycerol 3-phosphate; enzyme: Glycerol-3-phosphate dehydrogenase [NAD(+)], cytoplasmic (Gpd1)
2. Docosanoyl-CoA + Glycerol 3-phosphate => Coenzyme A + LPA(22:0/0:0); enzyme: Glycerol-3-phosphate acyltransferase 1, mitochondrial (Gpam)
3. Transport: LPA(22:0/0:0) [Mitochondrial Outer Membrane] => LPA(22:0/0:0) [Endoplasmic Reticulum Membrane]
4. Isotetradecanoyl-CoA + LPA(22:0/0:0) => Coenzyme A + PA(22:0/i-14:0); enzyme: 1-acyl-sn-glycerol-3-phosphate acyltransferase beta (Agpat2)
5. Water + PA(22:0/i-14:0) => DG(22:0/i-14:0/0:0) + Phosphate; enzyme: Phosphatidate phosphatase LPIN1 (Lpin1)
6. Isotetracosanoyl-CoA + DG(22:0/i-14:0/0:0) => Coenzyme A + TG(22:0/i-14:0/i-24:0); enzyme: Diacylglycerol O-acyltransferase 1 (Dgat1)

## Linked pathways
Glycolysis via Dihydroxyacetone phosphate

## Proteins
Diacylglycerol O-acyltransferase 1 (Dgat1, Q9Z2A7); Glycerol-3-phosphate acyltransferase 1, mitochondrial (Gpam, Q61586); Phosphatidate phosphatase LPIN1 (Lpin1, Q91ZP3); 1-acyl-sn-glycerol-3-phosphate acyltransferase beta (Agpat2, Q8K3K7); Glycerol-3-phosphate dehydrogenase [NAD(+)], cytoplasmic (Gpd1, P13707)

## Metabolites
Coenzyme A; DG(22:0/i-14:0/0:0); Dihydroxyacetone phosphate; Docosanoyl-CoA; Glycerol 3-phosphate; Hydrogen Ion; Isotetracosanoyl-CoA; Isotetradecanoyl-CoA; LPA(22:0/0:0); NAD; NADH; PA(22:0/i-14:0); Phosphate; TG(22:0/i-14:0/i-24:0); Water